Riboflavin metabolism - Listeria monocytogenes SLCC2372 (serotype 1/2c)
KEGG pathway lmx00740
Organism: Listeria monocytogenes SLCC2372 (serotype 1/2c) (Prokaryotes > Bacteria > Bacilli > Listeria)
Derived from the reference map by orthology, which does not show that the pathway is active here.
Class: Metabolism > Metabolism of cofactors and vitamins

Reactions:
5-Amino-6-(5'-phospho-D-ribitylamino)uracil => 5-Amino-6-(1-D-ribitylamino)uracil. 5-Amino-6-(5'-phospho-D-ribitylamino)uracil + H2O <=> 5-Amino-6-(1-D-ribitylamino)uracil + Orthophosphate (R07280, EC 3.1.3.104). Catalysed by 5-amino-6-(5-phospho-D-ribitylamino)uracil phosphatase: LMOSLCC2372_2330.
Riboflavin => FMN. ATP + Riboflavin <=> ADP + FMN (R00549, EC 2.7.1.26). Catalysed by riboflavin kinase / FMN adenylyltransferase: ribF (LMOSLCC2372_1390).
FMN => FAD. ATP + FMN <=> Diphosphate + FAD (R00161, EC 2.7.7.2). Catalysed by riboflavin kinase / FMN adenylyltransferase: ribF.
FMN => Reduced FMN. Reduced FMN + NAD+ <=> FMN + NADH + H+ (R05705, EC 1.5.1.39). Catalysed by FMN reductase [NAD(P)H]: LMOSLCC2372_2179.
FMN => Reduced FMN. Reduced FMN + NADP+ <=> FMN + NADPH + H+ (R05706, EC 1.5.1.38, 1.5.1.39). Catalysed by FMN reductase: LMOSLCC2372_2413; FMN reductase (NADPH): nrfA (LMOSLCC2372_0949), LMOSLCC2372_0297; FMN reductase [NAD(P)H]: LMOSLCC2372_2179.
Dimethylallyl diphosphate => Dimethylallyl phosphate. Dimethylallyl diphosphate + H2O <=> Dimethylallyl phosphate + Orthophosphate (R12896, EC 3.6.1.-). Catalysed by ADP-ribose diphosphatase: nudF (LMOSLCC2372_2031).
Prenol => Dimethylallyl phosphate. Prenol + ATP <=> Dimethylallyl phosphate + ADP (R12897, EC 2.7.1.-). Catalysed by hydroxyethylthiazole kinase: thiM (LMOSLCC2372_0318).
